Cardiolipin Biosynthesis CL(i-13:0/14:0/i-16:0/20:0) (PW316345)

Organism: Mus musculus
Category: Metabolic
Propagated by homology from PW233293

Summary
Cardiolipin (CL) is an important component of the inner mitochondrial membrane where it constitutes about 20% of the total lipid composition. It is essential for the optimal function of numerous enzymes that are involved in mitochondrial energy metabolism (Wikipedia). Cardiolipin biosynthesis occurs mainly in the mitochondria, but there also exists an alternative synthesis route for CDP-diacylglycerol that takes place in the endoplasmic reticulum. This second route may supplement this pathway. All membrane-localized enzymes are coloured dark green in the image. First, dihydroxyacetone phosphate (or glycerone phosphate) from glycolysis is used by the cytosolic enzyme glycerol-3-phosphate dehydrogenase [NAD(+)] to synthesize sn-glycerol 3-phosphate. Second, the mitochondrial outer membrane enzyme glycerol-3-phosphate acyltransferase esterifies an acyl-group to the sn-1 position of sn-glycerol 3-phosphate to form 1-acyl-sn-glycerol 3-phosphate (lysophosphatidic acid or LPA). Third, the enzyme 1-acyl-sn-glycerol-3-phosphate acyltransferase converts LPA into phosphatidic acid (PA or 1,2-diacyl-sn-glycerol 3-phosphate) by esterifying an acyl-group to the sn-2 position of the glycerol backbone. PA is then transferred to the inner mitochondrial membrane to continue cardiolipin synthesis. Fourth, magnesium-dependent phosphatidate cytidylyltransferase catalyzes the conversion of PA into CDP-diacylglycerol. Fifth, CDP-diacylglycerol--glycerol-3-phosphate 3-phosphatidyltransferase synthesizes phosphatidylglycerophosphate (PGP). Sixth, phosphatidylglycerophosphatase and protein-tyrosine phosphatase dephosphorylates PGP to form phosphatidylglycerol (PG). Last, cardiolipin synthase catalyzes the synthesis of cardiolipin by transferring a phosphatidyl group from a second CDP-diacylglycerol to PG. It requires a divalent metal cation cofactor.

Reactions among these elements
1. Dihydroxyacetone phosphate + NADH => Glycerol 3-phosphate + NAD; catalyst: Glycerol-3-phosphate dehydrogenase [NAD(+)], cytoplasmic (Gpd1)
2. Isotridecanoyl-CoA + Glycerol 3-phosphate => Coenzyme A + LysoPA(i-13:0/0:0); catalyst: Glycerol-3-phosphate acyltransferase

Proteins
Glycerol-3-phosphate dehydrogenase [NAD(+)], cytoplasmic (Gpd1, P13707); Glycerol-3-phosphate dehydrogenase [NAD(+)], cytoplasmic (Gpd1, Q5DTS5); 1-Acyl-sn-glycerol-3-phosphate acyltransferase epsilon (Agpat5, Q9D1E8); 1-acyl-sn-glycerol-3-phosphate acyltransferase epsilon (Agpat5, Q8CGN6); Phosphatidate cytidylyltransferase 2 (Cds2, Q99L43); Phosphatidate cytidylyltransferase 2 (Cds2, Q6NSU1); CDP-diacylglycerol--glycerol-3-phosphate 3-phosphatidyltransferase, mitochondrial (Pgs1, Q8BHF7); CDP-diacylglycerol--glycerol-3-phosphate 3-phosphatidyltransferase, mitochondrial (Pgs1, Q8R4R7); Phosphatidylglycerophosphatase and protein-tyrosine phosphatase 1 (Ptpmt1, Q66GT5); Phosphatidylglycerophosphatase and protein-tyrosine phosphatase 1 (Ptpmt1, Q9D622); Glycerol-3-phosphate acyltransferase; Cardiolipin synthase

Genes in the diagram
Gpam, Crls1

Metabolites
Coenzyme A; Cytidine monophosphate; Cytidine triphosphate; Dihydroxyacetone phosphate; Glycerol 3-phosphate; Hydrogen Ion; Isotridecanoyl-CoA; LysoPA(i-13:0/0:0); NAD; NADH; PG(16:0/16:0); Phosphate; Pyrophosphate; Tetradecanoyl-CoA ; Water